Phosphatidylcholine Biosynthesis PC(18:2(9Z,12Z)/20:5(5Z,8Z,11Z,14Z,17Z)) (SMP0070197, PW071213)

Organism: Mus musculus
Category: Metabolite Pathway / Metabolic
Propagated by homology from PW015337

Summary
Phosphatidylcholines (PC) are a class of phospholipids that incorporate a phosphocholine headgroup into a diacylglycerol backbone. They are the most abundant phospholipid in eukaryotic cell membranes and has both structural and signalling roles. In eukaryotes, there exist two phosphatidylcholine biosynthesis pathways: the Kennedy pathway and the methylation pathway. The Kennedy pathway begins with the direct phosphorylation of free choline into phosphocholine followed by conversion into CDP-choline and subsequently phosphatidylcholine. It is the major synthesis route in animals. The methylation pathway involves the 3 successive methylations of phosphatidylethanolamine to form phosphatidylcholine. The first reaction of the Kennedy pathway involves the cytosol-localized enzyme choline/ethanolamine kinase catalyzing the conversion of choline into phosphocholine. Second, choline-phosphate cytidylyltransferase, localized to the endoplasmic reticulum membrane, catalyzes the conversion of phosphocholine to CDP-choline. Last, choline/ethanolaminephosphotransferase catalyzes phosphatidylcholine biosynthesis from CDP-choline. It requires either magnesium or manganese ions as cofactors. A parallel Kennedy pathway forms phosphatidylethanolamine from ethanolamine - the only difference being a different enzyme, ethanolamine-phosphate cytidylyltransferase, catalyzing the second step. Phosphatidylethanolamine is also synthesized from phosphatidylserine in the mitochondrial membrane by phosphatidylserine decarboxylase. Phosphatidylethanolamine funnels into the methylation pathway in which phosphatidylethanolamine N-methyltransferase (PEMT) then catalyzes three sequential N-methylation steps to convert phosphatidylethanolamine to phosphatidylcholine. PEMT uses S-adenosyl-L-methionine as a methyl donor.

Steps
1. Ethanolamine + Adenosine triphosphate => Adenosine diphosphate + Hydrogen Ion + O-Phosphoethanolamine; catalyst: Choline kinase alpha (Chka); EC 2.7.1.82
2. Cytidine triphosphate + O-Phosphoethanolamine => CDP-Ethanolamine + Pyrophosphate; catalyst: Ethanolamine-phosphate cytidylyltransferase (Pcyt2); EC 2.7.7.14
3. DG(18:2(9Z,12Z)/20:5(5Z,8Z,11Z,14Z,17Z)/0:0) + CDP-Ethanolamine => Cytidine monophosphate + PE(18:2(9Z,12Z)/20:5(5Z,8Z,11Z,14Z,17Z)); catalyst: Choline/ethanolaminephosphotransferase 1 (Cept1)
4. Transport: PE(18:2(9Z,12Z)/20:5(5Z,8Z,11Z,14Z,17Z)) [Endoplasmic Reticulum Membrane] => PE(18:2(9Z,12Z)/20:5(5Z,8Z,11Z,14Z,17Z)) [Mitochondrial membrane]
5. Transport: PE(18:2(9Z,12Z)/20:5(5Z,8Z,11Z,14Z,17Z)) [Mitochondrial Inner Membrane] => PE(18:2(9Z,12Z)/20:5(5Z,8Z,11Z,14Z,17Z)) [Mitochondrial membrane]
6. PE(18:2(9Z,12Z)/20:5(5Z,8Z,11Z,14Z,17Z)) + S-Adenosylmethionine => S-Adenosylhomocysteine + PE-NMe(18:2(9Z,12Z)/20:5(5Z,8Z,11Z,14Z,17Z)); catalyst: Phosphatidylethanolamine N-methyltransferase (Pemt)
7. PE-NMe(18:2(9Z,12Z)/20:5(5Z,8Z,11Z,14Z,17Z)) + S-Adenosylmethionine => S-Adenosylhomocysteine + PE-NMe2(18:2(9Z,12Z)/20:5(5Z,8Z,11Z,14Z,17Z)); catalyst: Phosphatidylethanolamine N-methyltransferase (Pemt); EC 2.1.1.71
8. PE-NMe2(18:2(9Z,12Z)/20:5(5Z,8Z,11Z,14Z,17Z)) + S-Adenosylmethionine => S-Adenosylhomocysteine + PC(18:2(9Z,12Z)/20:5(5Z,8Z,11Z,14Z,17Z)); catalyst: Phosphatidylethanolamine N-methyltransferase (Pemt); EC 2.1.1.71
9. Transport: PC(18:2(9Z,12Z)/20:5(5Z,8Z,11Z,14Z,17Z)) [Endoplasmic Reticulum Membrane] => PC(18:2(9Z,12Z)/20:5(5Z,8Z,11Z,14Z,17Z)) [Mitochondrial membrane]
10. Choline + Adenosine triphosphate => Adenosine diphosphate + Phosphorylcholine; catalyst: Choline kinase alpha (Chka)
11. Cytidine triphosphate + Phosphorylcholine => CDP-Choline + Pyrophosphate; catalyst: Choline-phosphate cytidylyltransferase A (Pcyt1a); EC 2.7.7.15
12. DG(18:2(9Z,12Z)/20:5(5Z,8Z,11Z,14Z,17Z)/0:0) + CDP-Choline => Cytidine monophosphate + PC(18:2(9Z,12Z)/20:5(5Z,8Z,11Z,14Z,17Z)) + Hydrogen Ion; catalyst: Choline/ethanolaminephosphotransferase 1 (Cept1)
13. PS(18:2(9Z,12Z)/20:5(5Z,8Z,11Z,14Z,17Z)) => Carbon dioxide + PE(18:2(9Z,12Z)/20:5(5Z,8Z,11Z,14Z,17Z)); catalyst: Phosphatidylserine decarboxylase proenzyme, mitochondrial (Pisd)

Proteins
Choline-phosphate cytidylyltransferase A (Pcyt1a, P49586); Ethanolamine-phosphate cytidylyltransferase (Pcyt2, Q922E4); Choline kinase alpha (Chka, O54804); Choline/ethanolaminephosphotransferase 1 (Cept1, Q8BGS7); Phosphatidylethanolamine N-methyltransferase (Pemt, Q61907); Phosphatidylserine decarboxylase proenzyme, mitochondrial (Pisd, Q8BSF4)

Metabolites
Adenosine diphosphate; Adenosine triphosphate; CDP-Choline; CDP-Ethanolamine; Carbon dioxide; Choline; Cytidine monophosphate; Cytidine triphosphate; DG(18:2(9Z,12Z)/20:5(5Z,8Z,11Z,14Z,17Z)/0:0); Ethanolamine; Hydrogen Ion; O-Phosphoethanolamine; PC(18:2(9Z,12Z)/20:5(5Z,8Z,11Z,14Z,17Z)); PE(18:2(9Z,12Z)/20:5(5Z,8Z,11Z,14Z,17Z)); PE-NMe(18:2(9Z,12Z)/20:5(5Z,8Z,11Z,14Z,17Z)); PE-NMe2(18:2(9Z,12Z)/20:5(5Z,8Z,11Z,14Z,17Z)); PS(18:2(9Z,12Z)/20:5(5Z,8Z,11Z,14Z,17Z)); Phosphorylcholine; Pyrophosphate; S-Adenosylhomocysteine; S-Adenosylmethionine

References
PMID 15489334, PMID 21183079, PMID 19468303, PMID 15161093, PMID 12693553